One subsystem of AGORA2 Staphylococcus aureus subsp aureus 68 397, a genome-scale metabolic model of Staphylococcus aureus subsp aureus 68 397, version 2.01: 4 reactions and 3 genes.

1. 5-aminosalicylic acid acetylation
   5-Aminosalicylic Acid (Mesalamine) [extracellular space] + Acetyl-CoA [cytosol] => N-Acetyl-5-Aminosalicylic Acid [extracellular space] + Coenzyme A [cytosol]
   Genes: 585146.3.617_49.peg

2. Glycerone Phosphate Phosphohydrolase (Fostamatinib)
   O2 [extracellular space] + R788 (Fostamatinib) [extracellular space] => Carbon dioxide [extracellular space] + proton [cytosol] + hydrogenphosphate [cytosol] + R406 [extracellular space]
   Genes: 585146.3.538.peg

3. Cytidine Deaminase (Gemcitabine)
   Gemcitabine + Water + proton => 2,2-Difluorodeoxyuridine + Ammonium  (cytosol)
   Genes: 585146.3.2100.peg

4. 5-aminosalicylic acid acetylation
   Acetyl-CoA [cytosol] + Isoniazid [extracellular space] <=> N-Acetylisoniazid [extracellular space] + Coenzyme A [cytosol]
   Genes: 585146.3.617_49.peg

Genes: 585146.3.617_49.peg, 585146.3.538.peg, 585146.3.2100.peg

Subsystem: Drug metabolism